One subsystem of Model Exported from COBRA Toolbox (emilpaulitz/PCM), a genome-scale metabolic model of Arabidopsis thaliana: 3 reactions and 7 genes.

1. Tetrahydrodipicolinate synthase, EC 4.3.3.7
   Pyruvate + Aspartate 4-semialdehyde => H2O, water + H+, proton + (2S,4S)-4-Hydroxy-2,3,4,5-tetrahydrodipicolinate  (chloroplast)
   Genes: LOC113275088 or LOC113304708

2. DAP aminotransferase, EC 2.6.1.83
   H2O, water + Glutamate + H+, proton + 2,3,4,5-Tetrahydrodipicolinate => alpha-Ketoglutarate, 2-Oxoglutarate + Diaminopimelate  (chloroplast)
   Genes: LOC113297874

3. DAP decarboxylase, EC 4.1.1.20
   H+, proton + meso-Diaminopimelate => CO2, carbon dioxide + Lysine  (chloroplast)
   Genes: LOC113307582 or LOC113322299 or lcl_NC_039366.1_prot_XP_026411810.1_5537 or lcl_NC_039368.1_prot_XP_026426151.1_2294

Subsystem: lysine synthesis